# Mismatch repair - Enterobacteriaceae bacterium bta3-1
KEGG pathway ebb03430
Organism: Enterobacteriaceae bacterium bta3-1 (Prokaryotes > Bacteria > Enterobacteria > unclassified Enterobacteriaceae)
Genes are placed on KEGG's reference pathway by orthology. The organism may not use every step.
Only part of this genome's gene assignments is listed here.
Class: Genetic Information Processing > Replication and repair

[Genes]
* F652_556: Exodeoxyribonuclease I [K01141; EC 3.1.11.1]
* ligB (F652_3450): DNA ligase, LigB [K01972; EC 6.5.1.2]
* F652_492: DNA ligase [K01972; EC 6.5.1.2]
* F652_2463: DNA polymerase III alpha subunit [K02337; EC 2.7.7.7]
* F652_3410: DNA polymerase III beta subunit [K02338; EC 2.7.7.7]
* F652_2867: DNA polymerase III chi subunit [K02339; EC 2.7.7.7]
* F652_328: DNA polymerase III delta subunit [K02340; EC 2.7.7.7]
* F652_1632: DNA polymerase III delta prime subunit [K02341; EC 2.7.7.7]
* F652_6: DNA polymerase III epsilon subunit [K02342; EC 2.7.7.7]
* F652_2223: DNA polymerase III subunits gamma and tau [K02343; EC 2.7.7.7]
* F652_4064: DNA polymerase III psi subunit [K02344; EC 2.7.7.7]
* F652_1466: DNA polymerase III theta subunit [K02345; EC 2.7.7.7]
* F652_2977: Single-stranded DNA-binding protein [K03111]
* mutS (F652_4239): DNA mismatch repair protein MutS [K03555]
* F652_3864: DNA mismatch repair protein MutL [K03572]
* mutH (F652_4228): DNA mismatch repair endonuclease MutH [K03573]
* F652_83: Exodeoxyribonuclease VII large subunit [K03601; EC 3.1.11.6]
* F652_2279: Exodeoxyribonuclease VII small subunit [K03602; EC 3.1.11.6]
* uvrD (F652_3576): ATP-dependent DNA helicase UvrD\/PcrA [K03657; EC 5.6.2.4]
* F652_3087: Methyl-directed repair DNA adenine methylase [K06223; EC 2.1.1.72]
* recJ (F652_4163): Single-stranded-DNA-specific exonuclease RecJ [K07462; EC 3.1.-.-]
